Pyruvate metabolism - Buchnera aphidicola Bp (Baizongia pistaciae)
KEGG pathway bab00620
Organism: Buchnera aphidicola Bp (Baizongia pistaciae) (Prokaryotes > Bacteria > Enterobacteria > Buchnera)
Projected from a reference pathway through KEGG orthologs, so not all of it need apply to this organism.
Class: Metabolism > Carbohydrate metabolism

Pyruvate oxidation, pyruvate => acetyl-CoA (module M00307, complete in this genome):
(1) Pyruvate + Thiamin diphosphate => 2-(alpha-Hydroxyethyl)thiamine diphosphate. Pyruvate + Thiamin diphosphate <=> 2-(alpha-Hydroxyethyl)thiamine diphosphate + CO2 (R00014, EC 1.2.4.1). Catalysed by pyruvate dehydrogenase E1 component: aceE (bbp_189).
(2) 2-(alpha-Hydroxyethyl)thiamine diphosphate + Enzyme N6-(lipoyl)lysine <=> [Dihydrolipoyllysine-residue acetyltransferase] S-acetyldihydrolipoyllysine + Thiamin diphosphate (R03270, EC 1.2.4.1). Catalysed by pyruvate dehydrogenase E1 component: aceE.
(3) [Dihydrolipoyllysine-residue acetyltransferase] S-acetyldihydrolipoyllysine <=> Acetyl-CoA + Enzyme N6-(dihydrolipoyl)lysine. Acetyl-CoA + Enzyme N6-(dihydrolipoyl)lysine <=> CoA + [Dihydrolipoyllysine-residue acetyltransferase] S-acetyldihydrolipoyllysine (R02569, EC 2.3.1.12). Catalysed by pyruvate dehydrogenase E2 component (dihydrolipoyllysine-residue acetyltransferase): aceF (bbp_190).
- Alternative to steps 1-3: Pyruvate => Acetyl-CoA. Pyruvate + CoA + NAD+ <=> Acetyl-CoA + CO2 + NADH + H+ (R00209, EC 1.2.1.104). Catalysed by pyruvate dehydrogenase E1 component: aceE; dihydrolipoyl dehydrogenase: lpdA (bbp_191); pyruvate dehydrogenase E2 component (dihydrolipoyllysine-residue acetyltransferase): aceF.
(4) Enzyme N6-(dihydrolipoyl)lysine <=> Enzyme N6-(lipoyl)lysine. Enzyme N6-(dihydrolipoyl)lysine + NAD+ <=> Enzyme N6-(lipoyl)lysine + NADH + H+ (R07618, EC 1.8.1.4). Catalysed by dihydrolipoyl dehydrogenase: lpdA.

Phosphate acetyltransferase-acetate kinase pathway, acetyl-CoA => acetate (module M00579, complete in this genome):
(1) Acetyl-CoA <=> Acetyl phosphate. Acetyl-CoA + Orthophosphate <=> CoA + Acetyl phosphate (R00230, EC 2.3.1.8). Catalysed by phosphate acetyltransferase: pta (bbp_165).
(2) Acetyl phosphate <=> Acetate. ATP + Acetate <=> ADP + Acetyl phosphate (R00315, EC 2.7.2.1). Catalysed by acetate kinase: ackA (bbp_164).

Further reactions:
- Phosphoenolpyruvate => Pyruvate. ATP + Pyruvate <=> ADP + Phosphoenolpyruvate (R00200, EC 2.7.1.40). Catalysed by pyruvate kinase: pykA (bbp_297).
- Acetyl-CoA => alpha-Isopropylmalate. alpha-Isopropylmalate + CoA <=> Acetyl-CoA + 3-Methyl-2-oxobutanoic acid + H2O (R01213, EC 2.3.3.13). Catalysed by 2-isopropylmalate synthase: leuA (bbp_493).
- Phosphoenolpyruvate => Pyruvate. Nucleoside triphosphate + Pyruvate <=> NDP + Phosphoenolpyruvate (R02320, EC 2.7.1.40). Catalysed by pyruvate kinase: pykA.
- (R)-S-Lactoylglutathione => (R)-Lactate. (R)-S-Lactoylglutathione + H2O <=> Glutathione + (R)-Lactate (R01736, EC 3.1.2.6). Catalysed by hydroxyacylglutathione hydrolase: gloB (bbp_228).

Modules complete in this genome:
- Phosphate acetyltransferase-acetate kinase pathway, acetyl-CoA => acetate (M00579)
- Pyruvate oxidation, pyruvate => acetyl-CoA (M00307)
